One subsystem of AGORA2 Eubacterium sp SB2, a genome-scale metabolic model of Eubacterium sp SB2, version 2.01: 15 reactions and 26 genes.

1. S-adenosylhomocysteine nucleosidase reversible, EC 3.2.2.9
   S-Adenosyl-L-homocysteine + Water ⇌ Adenine + S-Ribosyl-L-homocysteine  (cytosol)
   Genes: BN1938_RS21880

2. S-ribosylhomocysteine cleavage enzyme, EC 4.4.1.21
   S-Ribosyl-L-homocysteine → 4,5-dihydroxy-2,3-pentanedione + L-homocysteine  (cytosol)
   Genes: BN1938_RS22185

3. O-Acetyl-L-homoserine acetate-lyase, EC 2.5.1.49
   O-Acetyl-L-homoserine + Reduced thioredoxin + thiosulfate(2-) ⇌ Acetate + proton + L-homocysteine + Sulfite + Oxidized thioredoxin  (cytosol)
   Genes: BN1938_RS20230 or BN1938_RS07560 or BN1938_RS15345

4. cysteine synthase (Thiosulfate), EC 2.5.1.47
   O-Acetyl-L-serine + Reduced thioredoxin + thiosulfate(2-) ⇌ Acetate + L-cysteine + proton + Sulfite + Oxidized thioredoxin  (cytosol)
   Genes: BN1938_RS07565

5. Cysteine Transaminase, EC 2.6.1.1, 2.6.1.3
   2-Oxoglutarate + L-cysteine ⇌ L-glutamate + 3-mercaptopyruvate  (cytosol)
   Genes: BN1938_RS05715 or BN1938_RS19565 or BN1938_RS04760 or BN1938_RS19490 or BN1938_RS07410 or BN1938_RS03395 or BN1938_RS22095

6. O-succinylhomoserine lyase (L-cysteine), EC 2.5.1.48
   L-cysteine + O-Succinyl-L-homoserine → L-cystathionine + proton + Succinate  (cytosol)
   Genes: BN1938_RS15345 or BN1938_RS20230 or BN1938_RS07560

7. 5-MethyltetrahydrofolateL-homocysteine S-methyltransferase, EC 2.1.1.13
   5-Methyltetrahydrofolate + L-homocysteine ⇌ proton + L-methionine + 5,6,7,8-Tetrahydrofolate  (cytosol)
   Genes: BN1938_RS21175 or BN1938_RS21180

8. Methionine Adenosyltransferase, EC 2.5.1.6
   ATP + Water + L-methionine → S-Adenosyl-L-methionine + hydrogenphosphate + Diphosphate  (cytosol)
   Genes: BN1938_RS19240 or BN1938_RS19785

9. O-acetylhomoserine (thiol)-lyase, EC 2.5.1.49
   O-Acetyl-L-homoserine + Hydrogen sulfide → Acetate + proton + L-homocysteine  (cytosol)
   Genes: BN1938_RS07560 or BN1938_RS20230 or BN1938_RS15345

10. homoserine O-succinyltransferase, EC 2.3.1.46
   L-homoserine + Succinyl-CoA → Coenzyme A + O-Succinyl-L-homoserine  (cytosol)
   Genes: BN1938_RS19545

11. O-succinylhomoserine lyase (H2S), irreversible, EC 4.2.99.9
   Hydrogen sulfide + O-Succinyl-L-homoserine → proton + L-homocysteine + Succinate  (cytosol)
   Genes: BN1938_RS15345 or BN1938_RS20230 or BN1938_RS07560

12. RE3009C
   Phosphoadenosine phosphosulfate + Reduced thioredoxin → 2 proton + adenosine 3,5-bismonophosphate(4-) + Sulfite + Oxidized thioredoxin  (cytosol)
   Genes: BN1938_RS16195 or BN1938_RS18915 or BN1938_RS04180

13. Serine acetyltransferase (EC 2.3.1.30)
   Acetyl-CoA + L-serine → O-Acetyl-L-serine + Coenzyme A  (cytosol)
   Genes: BN1938_RS19385

14. cysteine synthase, EC 2.5.1.47
   O-Acetyl-L-serine + Hydrogen sulfide → Acetate + L-cysteine + proton  (cytosol)
   Genes: BN1938_RS07565

15. L-Serine Ammonia-Lyase Ec:4.3.1.17
   L-serine → Ammonium + Pyruvate  (cytosol)
   Genes: (BN1938_RS21140 and BN1938_RS21145) or (BN1938_RS11405 or BN1938_RS21720)

Subsystem: Methionine and cysteine metabolism